One subsystem of PlantCoreMetabolism v1.3.0 (cropsinsilico/tissue-specific-FBA-models), a genome-scale metabolic model of an organism or community that the file does not name: 6 reactions and 16 genes.

1. GLU6PDEHYDROG-RXN:Glucose-6-phosphate 1-dehydrogenase, EC 1.1.1.49
   NADP + GLC-6-P => H+ + D-6-P-GLUCONO-DELTA-LACTONE + NADPH  (plastid)
   Genes: Glyma.18G284600 or Glyma.19G226700 or Glyma.07G013800 or Glyma.19G082300 or Glyma.08G199000 or Glyma.19G077300 or Glyma.03G229400 or Glyma.08G198300 or Glyma.02G096800 or Glyma.16G063200

2. 6PGLUCONOLACT-RXN:NIL, EC 3.1.1.31
   D-6-P-GLUCONO-DELTA-LACTONE + H2O => CPD-2961 + H+  (plastid)
   Genes: Glyma.02G120200 or Glyma.14G161800 or Glyma.04G231600 or Glyma.14G162000 or Glyma.01G062000 or Glyma.06G133500

3. 6PGLUCONDEHYDROG-RXN:Phosphogluconate dehydrogenase (decarboxylating), EC 1.1.1.44
   CPD-2961 + NADP => RIBULOSE-5P + NADPH + CARBON-DIOXIDE  (plastid)

4. GLU6PDEHYDROG-RXN:Glucose-6-phosphate 1-dehydrogenase, EC 1.1.1.49
   NADP + GLC-6-P => D-6-P-GLUCONO-DELTA-LACTONE + NADPH + H+  (cytoplasm)
   Genes: Glyma.18G284600 or Glyma.19G226700 or Glyma.07G013800 or Glyma.19G082300 or Glyma.08G199000 or Glyma.19G077300 or Glyma.03G229400 or Glyma.08G198300 or Glyma.02G096800 or Glyma.16G063200

5. 6PGLUCONOLACT-RXN:NIL, EC 3.1.1.31
   H2O + D-6-P-GLUCONO-DELTA-LACTONE => CPD-2961 + H+  (cytoplasm)
   Genes: Glyma.02G120200 or Glyma.14G161800 or Glyma.04G231600 or Glyma.14G162000 or Glyma.01G062000 or Glyma.06G133500

6. 6PGLUCONDEHYDROG-RXN:Phosphogluconate dehydrogenase (decarboxylating), EC 1.1.1.44
   CPD-2961 + NADP => RIBULOSE-5P + CARBON-DIOXIDE + NADPH  (cytoplasm)

Genes: Glyma.02G120200, Glyma.14G161800, Glyma.04G231600, Glyma.14G162000, Glyma.01G062000, Glyma.06G133500, Glyma.18G284600, Glyma.19G226700, Glyma.07G013800, Glyma.19G082300, Glyma.08G199000, Glyma.19G077300, Glyma.03G229400, Glyma.08G198300, Glyma.02G096800, Glyma.16G063200

Subsystem: pentosephosphatepathway(oxidativebranch)